De Novo Triacylglycerol Biosynthesis TG(10:0/i-17:0/18:0) (SMP0032213, PW033112)

Organism: Homo sapiens
Category: Metabolic

Summary
A triglyceride (TG, triacylglycerol, TAG, or triacylglyceride) is an ester derived from glycerol and three fatty acids. Triglycerides are the main constituents of body fat in humans and other animals, as well as vegetable fat. They are also present in the blood to enable the bidirectional transference of adipose fat and blood glucose from the liver, and are a major component of human skin oils. (Wikipedia) De novo biosynthesis of triglycerides is also known as the phosphatidic acid pathway, and it is mainly associated with the liver and adipose tissue. All membrane-localized enzymes are coloured dark green in the image. First, dihydroxyacetone phosphate (or glycerone phosphate) from glycolysis is used by the cytosolic enzyme glycerol-3-phosphate dehydrogenase [NAD(+)] to synthesize sn-glycerol 3-phosphate. Second, the mitochondrial outer membrane enzyme glycerol-3-phosphate acyltransferase esterifies an acyl-group to the sn-1 position of sn-glycerol 3-phosphate to form 1-acyl-sn-glycerol 3-phosphate (lysophosphatidic acid or LPA). The next three steps are localized to the endoplasmic reticulum membrane. The enzyme 1-acyl-sn-glycerol-3-phosphate acyltransferase converts LPA into phosphatidic acid (1,2-diacyl-sn-glycerol 3-phosphate) by esterifying an acyl-group to the sn-2 position of the glycerol backbone. Next, magnesium-dependent phosphatidate phosphatase catalyzes the conversion of phosphatidic acid into diacylglycerol. Last, the enzyme diacylglycerol O-acyltransferase synthesizes triacylglycerol from diacylglycerol and a fatty acyl-CoA.

Reactions and transport
1. NADH + Dihydroxyacetone phosphate + Hydrogen Ion => NAD + Glycerol 3-phosphate; enzyme: Glycerol-3-phosphate dehydrogenase [NAD(+)], cytoplasmic (GPD1)
2. Decanoyl-CoA + Glycerol 3-phosphate => Coenzyme A + LPA(10:0/0:0); enzyme: Glycerol-3-phosphate acyltransferase 1, mitochondrial (GPAM)
3. Isoheptadecanoyl-CoA + LPA(10:0/0:0) => Coenzyme A + PA(10:0/i-17:0); enzyme: 1-acyl-sn-glycerol-3-phosphate acyltransferase alpha (AGPAT1)
4. PA(10:0/i-17:0) + Water => DG(10:0/i-17:0/0:0) + Phosphate; enzyme: Phosphatidate phosphatase LPIN1 (LPIN1)
5. Stearoyl-CoA + DG(10:0/i-17:0/0:0) => Coenzyme A + TG(10:0/i-17:0/18:0); enzyme: Diacylglycerol O-acyltransferase 1 (DGAT1)

Linked pathways
Glycolysis via Dihydroxyacetone phosphate

Proteins
Glycerol-3-phosphate acyltransferase 1, mitochondrial (GPAM, Q9HCL2); Glycerol-3-phosphate dehydrogenase [NAD(+)], cytoplasmic (GPD1, P21695); 1-acyl-sn-glycerol-3-phosphate acyltransferase alpha (AGPAT1, Q99943); Diacylglycerol O-acyltransferase 1 (DGAT1, O75907); Phosphatidate phosphatase LPIN1 (LPIN1, Q14693)

Metabolites
Coenzyme A; DG(10:0/i-17:0/0:0); Decanoyl-CoA; Dihydroxyacetone phosphate; Glycerol 3-phosphate; Hydrogen Ion; Isoheptadecanoyl-CoA; LPA(10:0/0:0); NAD; NADH; PA(10:0/i-17:0); Phosphate; Stearoyl-CoA; TG(10:0/i-17:0/18:0); Water

References
PMID 18238778, PMID 21873652, PMID 16214399, PMID 8944226, PMID 24549054, PMID 7772607, PMID 14702039, PMID 17974005